Purine catabolism in Bacteroides sp.
Subsystem of Bacteroides sp. 9_1_42FAA (cgj-tang/MAMBO_MCMC_run), a genome-scale metabolic model of Bacteroides sp.. It holds 4 reactions and 1 gene.
The model file names no subsystems; reactions are grouped by the subsystem or pathway that their identifiers have in BiGG, VMH, KEGG or MetaCyc, so a group may be only a fragment of its pathway.

1. 5aizc decarboxylase, EC 4.1.1.21
   5-amino-1-(5-phospho-D-ribosyl)imidazole-4-carboxylate + proton -> 5-amino-1-(5-phospho-D-ribosyl)imidazole + carbon dioxide  (cytosol)
   Genes: 0000000.0.peg.3204

2. R06605 (unclear reaction, KEGG)
   5-Hydroxy-2-oxo-4-ureido-2,5-dihydro-1H-imidazole-5-carboxylate + proton -> (R)-Allantoin + carbon dioxide  (cytosol)

3. 2-oxo-4-hydroxy-4-carboxy-5-ureidoimidazoline decarboxylase, EC 4.1.1.97
   5-Hydroxy-2-oxo-4-ureido-2,5-dihydro-1H-imidazole-5-carboxylate + proton -> Allantoin + carbon dioxide  (cytosol)

4. RE3352, EC 1.1.1.184
   5-Hydroxyisourate + Water <-> Allantoin + carbon dioxide  (cytosol)